Fructose and mannose metabolism in Bacteroides sp. CAG:1076 (metagenomic species pangenome msp_0390)
Subsystem of Gut microbiome atlas model msp_0390, a genome-scale metabolic model of Bacteroides sp. CAG:1076 (metagenomic species pangenome msp_0390). It holds 11 reactions.
The model file names no subsystems; reactions are grouped by the subsystem or pathway that their identifiers have in BiGG, VMH, KEGG or MetaCyc, so a group may be only a fragment of its pathway.

reaction | equation | compartment | EC | gene rule | PMID
rxn01761: L-Rhamnose ketol-isomerase | L-Rhamnose <=> L-Rhamnulose | cytosol | 5.3.1.14 | - | -
rxn02161: ATP:L-rhamnulose 1-phosphotransferase | ATP + L-Rhamnulose <=> ADP + L-Rhamnulose 1-phosphate | cytosol | 2.7.1.5 | - | -
rxn01621: L-Rhamnulose-1-phosphate lactaldehyde-lyase | L-Rhamnulose 1-phosphate <=> Glycerone-phosphate + L-Lactaldehyde | cytosol | 4.1.2.19 | - | -
rxn02262: ATP:6-deoxy-L-galactose 1-phosphotransferase | ATP + L-Fucose <=> ADP + L-Fucose 1-phosphate | cytosol | 2.7.1.52 | - | -
rxn06201: Protein-N(pai)-phosphohistidine:sugar N(pai)-phosphotransferase | H+ + D-Mannose + Protein N-pros-phosphohistidine => D-mannose-6-phosphate + Protein histidine | cytosol | 2.7.1.69 | - | -
rxn01329: D-Mannose 6-phosphate 1,6-phosphomutase | D-mannose-6-phosphate <=> D-Mannose1-phosphate | cytosol | 5.4.2.8 | - | -
rxn00641: GTP:alpha-D-mannose-1-phosphate guanylyltransferase | GTP + D-Mannose1-phosphate <=> PPi + GDP-mannose | cytosol | 2.7.7.13 | - | -
rxn00642: GDPmannose 4,6-hydro-lyase | GDP-mannose => H2O + GDP-4-dehydro-D-rhamnose | cytosol | 4.2.1.47 | - | -
rxn03962: GDP-L-fucose:NADP+ 4-oxidoreductase (3,5-epimerizing) | NADPH + H+ + GDP-4-dehydro-D-rhamnose => NADP + GDP-L-fucose | cytosol | 1.1.1.271 | - | -
rxn06348: Protein-N(pai)-phosphohistidine:sugar N(pai)-phosphotransferase | H+ + D-Fructose + Protein N-pros-phosphohistidine => D-fructose-1-phosphate + Protein histidine | cytosol | 2.7.1.69 | - | -
rxn01870: D-Fructose 1-phosphate D-glyceraldehyde-3-phosphate-lyase | D-fructose-1-phosphate => Glycerone-phosphate + D-Glyceraldehyde | cytosol | 4.1.2.13 | - | -